Pathway: Metabolic pathways - Hoskinsella hominis (part 1 of 4)
KEGG pathway ehn01100
Organism: Hoskinsella hominis (Prokaryotes > Bacteria > other Bacillota > Hoskinsella)
The steps and any description are KEGG's general ones. This genome's genes are matched to them by orthology.
Class: Pathway map

Fatty acid biosynthesis, elongation (module M00083, complete in this genome):
1) Acetyl-[acyl-carrier protein] + Malonyl-[acyl-carrier protein] <=> Acetoacetyl-[acp]. Acetyl-[acyl-carrier protein] + Malonyl-[acyl-carrier protein] <=> Acetoacetyl-[acp] + CO2 + Acyl-carrier protein (R04355, EC 2.3.1.179). Catalysed by 3-oxoacyl-[acyl-carrier-protein] synthase II: fabF (H9Q80_13145).
2) Acetoacetyl-[acp] <=> (3R)-3-Hydroxybutanoyl-[acyl-carrier protein]. (3R)-3-Hydroxybutanoyl-[acyl-carrier protein] + NADP+ <=> Acetoacetyl-[acp] + NADPH + H+ (R04533, EC 1.1.1.100). Catalysed by 3-oxoacyl-[acyl-carrier protein] reductase: fabG (H9Q80_13140).
3) (3R)-3-Hydroxybutanoyl-[acyl-carrier protein] <=> But-2-enoyl-[acyl-carrier protein]. (3R)-3-Hydroxybutanoyl-[acyl-carrier protein] <=> But-2-enoyl-[acyl-carrier protein] + H2O (R04428, EC 4.2.1.59). Catalysed by 3-hydroxyacyl-[acyl-carrier-protein] dehydratase: fabZ (H9Q80_13150).
4) But-2-enoyl-[acyl-carrier protein] <=> Butyryl-[acp]. Butyryl-[acp] + NAD+ <=> But-2-enoyl-[acyl-carrier protein] + NADH + H+ (R04429, EC 1.3.1.9). Catalysed by enoyl-[acyl-carrier protein] reductase II: H9Q80_13125.
5) Butyryl-[acp] + Malonyl-[acyl-carrier protein] <=> 3-Oxohexanoyl-[acp]. Butyryl-[acp] + Malonyl-[acyl-carrier protein] <=> 3-Oxohexanoyl-[acp] + CO2 + Acyl-carrier protein (R04952, EC 2.3.1.179). Catalysed by 3-oxoacyl-[acyl-carrier-protein] synthase II: fabF.
6) 3-Oxohexanoyl-[acp] <=> (3R)-3-Hydroxyhexanoyl-[acyl-carrier protein]. (3R)-3-Hydroxyhexanoyl-[acyl-carrier protein] + NADP+ <=> 3-Oxohexanoyl-[acp] + NADPH + H+ (R04953, EC 1.1.1.100). Catalysed by 3-oxoacyl-[acyl-carrier protein] reductase: fabG.
7) (3R)-3-Hydroxyhexanoyl-[acyl-carrier protein] <=> trans-Hex-2-enoyl-[acp]. (3R)-3-Hydroxyhexanoyl-[acyl-carrier protein] <=> trans-Hex-2-enoyl-[acp] + H2O (R04954, EC 4.2.1.59). Catalysed by 3-hydroxyacyl-[acyl-carrier-protein] dehydratase: fabZ.
8) trans-Hex-2-enoyl-[acp] <=> Hexanoyl-[acp]. Hexanoyl-[acp] + NAD+ <=> trans-Hex-2-enoyl-[acp] + NADH + H+ (R04955, EC 1.3.1.9). Catalysed by enoyl-[acyl-carrier protein] reductase II: H9Q80_13125.
9) Hexanoyl-[acp] + Malonyl-[acyl-carrier protein] <=> 3-Oxooctanoyl-[acp]. Hexanoyl-[acp] + Malonyl-[acyl-carrier protein] <=> 3-Oxooctanoyl-[acp] + CO2 + Acyl-carrier protein (R04957, EC 2.3.1.179). Catalysed by 3-oxoacyl-[acyl-carrier-protein] synthase II: fabF.
10) 3-Oxooctanoyl-[acp] <=> (3R)-3-Hydroxyoctanoyl-[acyl-carrier protein]. (3R)-3-Hydroxyoctanoyl-[acyl-carrier protein] + NADP+ <=> 3-Oxooctanoyl-[acp] + NADPH + H+ (R04536, EC 1.1.1.100). Catalysed by 3-oxoacyl-[acyl-carrier protein] reductase: fabG.
11) (3R)-3-Hydroxyoctanoyl-[acyl-carrier protein] <=> trans-Oct-2-enoyl-[acp]. (3R)-3-Hydroxyoctanoyl-[acyl-carrier protein] <=> trans-Oct-2-enoyl-[acp] + H2O (R04537, EC 4.2.1.59). Catalysed by 3-hydroxyacyl-[acyl-carrier-protein] dehydratase: fabZ.
12) trans-Oct-2-enoyl-[acp] <=> Octanoyl-[acp]. Octanoyl-[acp] + NAD+ <=> trans-Oct-2-enoyl-[acp] + NADH + H+ (R04958, EC 1.3.1.9). Catalysed by enoyl-[acyl-carrier protein] reductase II: H9Q80_13125.
13) Octanoyl-[acp] + Malonyl-[acyl-carrier protein] <=> 3-Oxodecanoyl-[acp]. Octanoyl-[acp] + Malonyl-[acyl-carrier protein] <=> 3-Oxodecanoyl-[acp] + CO2 + Acyl-carrier protein (R04960, EC 2.3.1.179). Catalysed by 3-oxoacyl-[acyl-carrier-protein] synthase II: fabF.
14) 3-Oxodecanoyl-[acp] <=> (3R)-3-Hydroxydecanoyl-[acyl-carrier protein]. (3R)-3-Hydroxydecanoyl-[acyl-carrier protein] + NADP+ <=> 3-Oxodecanoyl-[acp] + NADPH (R04534, EC 1.1.1.100). Catalysed by 3-oxoacyl-[acyl-carrier protein] reductase: fabG.
15) (3R)-3-Hydroxydecanoyl-[acyl-carrier protein] <=> trans-Dec-2-enoyl-[acp]. (3R)-3-Hydroxydecanoyl-[acyl-carrier protein] <=> trans-Dec-2-enoyl-[acp] + H2O (R04535, EC 4.2.1.59). Catalysed by 3-hydroxyacyl-[acyl-carrier-protein] dehydratase: fabZ.
16) trans-Dec-2-enoyl-[acp] <=> Decanoyl-[acp]. Decanoyl-[acp] + NAD+ <=> trans-Dec-2-enoyl-[acp] + NADH + H+ (R04961, EC 1.3.1.9). Catalysed by enoyl-[acyl-carrier protein] reductase II: H9Q80_13125.
17) Decanoyl-[acp] + Malonyl-[acyl-carrier protein] <=> 3-Oxododecanoyl-[acp]. Decanoyl-[acp] + Malonyl-[acyl-carrier protein] <=> 3-Oxododecanoyl-[acp] + CO2 + Acyl-carrier protein (R04963, EC 2.3.1.179). Catalysed by 3-oxoacyl-[acyl-carrier-protein] synthase II: fabF.
18) 3-Oxododecanoyl-[acp] <=> (3R)-3-Hydroxydodecanoyl-[acyl-carrier protein]. (3R)-3-Hydroxydodecanoyl-[acyl-carrier protein] + NADP+ <=> 3-Oxododecanoyl-[acp] + NADPH + H+ (R04964, EC 1.1.1.100). Catalysed by 3-oxoacyl-[acyl-carrier protein] reductase: fabG.
19) (3R)-3-Hydroxydodecanoyl-[acyl-carrier protein] <=> trans-Dodec-2-enoyl-[acp]. (3R)-3-Hydroxydodecanoyl-[acyl-carrier protein] <=> trans-Dodec-2-enoyl-[acp] + H2O (R04965, EC 4.2.1.59). Catalysed by 3-hydroxyacyl-[acyl-carrier-protein] dehydratase: fabZ.
20) trans-Dodec-2-enoyl-[acp] <=> Dodecanoyl-[acyl-carrier protein]. Dodecanoyl-[acyl-carrier protein] + NAD+ <=> trans-Dodec-2-enoyl-[acp] + NADH + H+ (R04724, EC 1.3.1.9). Catalysed by enoyl-[acyl-carrier protein] reductase II: H9Q80_13125.
21) Dodecanoyl-[acyl-carrier protein] + Malonyl-[acyl-carrier protein] <=> 3-Oxotetradecanoyl-[acp]. Dodecanoyl-[acyl-carrier protein] + Malonyl-[acyl-carrier protein] <=> 3-Oxotetradecanoyl-[acp] + CO2 + Acyl-carrier protein (R04726, EC 2.3.1.179). Catalysed by 3-oxoacyl-[acyl-carrier-protein] synthase II: fabF.
22) 3-Oxotetradecanoyl-[acp] <=> (3R)-3-Hydroxytetradecanoyl-[acyl-carrier protein]. (3R)-3-Hydroxytetradecanoyl-[acyl-carrier protein] + NADP+ <=> 3-Oxotetradecanoyl-[acp] + NADPH + H+ (R04566, EC 1.1.1.100). Catalysed by 3-oxoacyl-[acyl-carrier protein] reductase: fabG.
23) (3R)-3-Hydroxytetradecanoyl-[acyl-carrier protein] <=> trans-Tetradec-2-enoyl-[acp]. (3R)-3-Hydroxytetradecanoyl-[acyl-carrier protein] <=> trans-Tetradec-2-enoyl-[acp] + H2O (R04568, EC 4.2.1.59). Catalysed by 3-hydroxyacyl-[acyl-carrier-protein] dehydratase: fabZ.
24) trans-Tetradec-2-enoyl-[acp] <=> Tetradecanoyl-[acp]. Tetradecanoyl-[acp] + NAD+ <=> trans-Tetradec-2-enoyl-[acp] + NADH + H+ (R04966, EC 1.3.1.9). Catalysed by enoyl-[acyl-carrier protein] reductase II: H9Q80_13125.
25) Tetradecanoyl-[acp] + Malonyl-[acyl-carrier protein] <=> 3-Oxohexadecanoyl-[acp]. Tetradecanoyl-[acp] + Malonyl-[acyl-carrier protein] <=> 3-Oxohexadecanoyl-[acp] + CO2 + Acyl-carrier protein (R04968, EC 2.3.1.179). Catalysed by 3-oxoacyl-[acyl-carrier-protein] synthase II: fabF.
26) 3-Oxohexadecanoyl-[acp] <=> (3R)-3-Hydroxypalmitoyl-[acyl-carrier protein]. (3R)-3-Hydroxypalmitoyl-[acyl-carrier protein] + NADP+ <=> 3-Oxohexadecanoyl-[acp] + NADPH + H+ (R04543, EC 1.1.1.100). Catalysed by 3-oxoacyl-[acyl-carrier protein] reductase: fabG.
27) (3R)-3-Hydroxypalmitoyl-[acyl-carrier protein] <=> trans-Hexadec-2-enoyl-[acp]. (3R)-3-Hydroxypalmitoyl-[acyl-carrier protein] <=> trans-Hexadec-2-enoyl-[acp] + H2O (R04544, EC 4.2.1.59). Catalysed by 3-hydroxyacyl-[acyl-carrier-protein] dehydratase: fabZ.
28) trans-Hexadec-2-enoyl-[acp] <=> Hexadecanoyl-[acp]. Hexadecanoyl-[acp] + NAD+ <=> trans-Hexadec-2-enoyl-[acp] + NADH + H+ (R04969, EC 1.3.1.9). Catalysed by enoyl-[acyl-carrier protein] reductase II: H9Q80_13125.

Valine/isoleucine biosynthesis, pyruvate => valine / 2-oxobutanoate => isoleucine (module M00019, complete in this genome):
1) Pyruvate <=> (S)-2-Acetolactate. (S)-2-Acetolactate + CO2 <=> 2 Pyruvate (R00226, EC 2.2.1.6). Catalysed by acetolactate synthase I/II/III large subunit: ilvB (H9Q80_15370); acetolactate synthase I/III small subunit: ilvN (H9Q80_15375).
2) (S)-2-Acetolactate <=> 3-Hydroxy-3-methyl-2-oxobutanoic acid (R05071, EC 1.1.1.86). Catalysed by ketol-acid reductoisomerase: ilvC (H9Q80_15380).
3) 3-Hydroxy-3-methyl-2-oxobutanoic acid => (R)-2,3-Dihydroxy-3-methylbutanoate. (R)-2,3-Dihydroxy-3-methylbutanoate + NADP+ <=> 3-Hydroxy-3-methyl-2-oxobutanoic acid + NADPH + H+ (R04440, EC 1.1.1.86). Catalysed by ketol-acid reductoisomerase: ilvC.
* Alternative to steps 2-3: (S)-2-Acetolactate => (R)-2,3-Dihydroxy-3-methylbutanoate. (R)-2,3-Dihydroxy-3-methylbutanoate + NADP+ <=> (S)-2-Acetolactate + NADPH + H+ (R04439, EC 1.1.1.86). Catalysed by ketol-acid reductoisomerase: ilvC.
4) (R)-2,3-Dihydroxy-3-methylbutanoate <=> 3-Methyl-2-oxobutanoic acid. (R)-2,3-Dihydroxy-3-methylbutanoate <=> 3-Methyl-2-oxobutanoic acid + H2O (R04441, EC 4.2.1.9). Catalysed by dihydroxy-acid dehydratase: H9Q80_04875, ilvD (H9Q80_15385).
5) 3-Methyl-2-oxobutanoic acid <=> L-Valine. L-Valine + 2-Oxoglutarate <=> 3-Methyl-2-oxobutanoic acid + L-Glutamate (R01214, EC 2.6.1.42). Catalysed by branched-chain amino acid aminotransferase: H9Q80_14735.
6) New starting compound: 2-Oxobutanoate <=> (S)-2-Aceto-2-hydroxybutanoate. Pyruvate + 2-Oxobutanoate <=> (S)-2-Aceto-2-hydroxybutanoate + CO2 (R08648, EC 2.2.1.6). Catalysed by acetolactate synthase I/II/III large subunit: ilvB; acetolactate synthase I/III small subunit: ilvN.
7) (S)-2-Aceto-2-hydroxybutanoate <=> (R)-3-Hydroxy-3-methyl-2-oxopentanoate (R05069, EC 1.1.1.86). Catalysed by ketol-acid reductoisomerase: ilvC.
8) (R)-3-Hydroxy-3-methyl-2-oxopentanoate => (R)-2,3-Dihydroxy-3-methylpentanoate. (R)-2,3-Dihydroxy-3-methylpentanoate + NADP+ <=> (R)-3-Hydroxy-3-methyl-2-oxopentanoate + NADPH + H+ (R05068, EC 1.1.1.86). Catalysed by ketol-acid reductoisomerase: ilvC.
9) (R)-2,3-Dihydroxy-3-methylpentanoate <=> (S)-3-Methyl-2-oxopentanoic acid. (R)-2,3-Dihydroxy-3-methylpentanoate <=> (S)-3-Methyl-2-oxopentanoic acid + H2O (R05070, EC 4.2.1.9). Catalysed by dihydroxy-acid dehydratase: H9Q80_04875, ilvD.
10) (S)-3-Methyl-2-oxopentanoic acid <=> L-Isoleucine. L-Isoleucine + 2-Oxoglutarate <=> (S)-3-Methyl-2-oxopentanoic acid + L-Glutamate (R02199, EC 2.6.1.42). Catalysed by branched-chain amino acid aminotransferase: H9Q80_14735.

Lysine biosynthesis, DAP dehydrogenase pathway, aspartate => lysine (module M00526, complete in this genome):
1) L-Aspartate <=> 4-Phospho-L-aspartate. ATP + L-Aspartate <=> ADP + 4-Phospho-L-aspartate (R00480, EC 2.7.2.4). Catalysed by aspartate kinase: H9Q80_08395, H9Q80_10660, H9Q80_10735.
2) 4-Phospho-L-aspartate <=> L-Aspartate 4-semialdehyde. L-Aspartate 4-semialdehyde + Orthophosphate + NADP+ <=> 4-Phospho-L-aspartate + NADPH + H+ (R02291, EC 1.2.1.11). Catalysed by aspartate-semialdehyde dehydrogenase: H9Q80_10665.
3) L-Aspartate 4-semialdehyde <=> (2S,4S)-4-Hydroxy-2,3,4,5-tetrahydrodipicolinate. L-Aspartate 4-semialdehyde + Pyruvate <=> (2S,4S)-4-Hydroxy-2,3,4,5-tetrahydrodipicolinate + H2O (R10147, EC 4.3.3.7). Catalysed by 4-hydroxy-tetrahydrodipicolinate synthase: dapA (H9Q80_03440), H9Q80_08390.
4) (2S,4S)-4-Hydroxy-2,3,4,5-tetrahydrodipicolinate <=> 2,3,4,5-Tetrahydrodipicolinate. 2,3,4,5-Tetrahydrodipicolinate + NAD+ + H2O <=> (2S,4S)-4-Hydroxy-2,3,4,5-tetrahydrodipicolinate + NADH + H+ (R04198, EC 1.17.1.8). Catalysed by 4-hydroxy-tetrahydrodipicolinate reductase: dapB (H9Q80_08385). Alternatively: 2,3,4,5-Tetrahydrodipicolinate + NADP+ + H2O <=> (2S,4S)-4-Hydroxy-2,3,4,5-tetrahydrodipicolinate + NADPH + H+ (R04199, EC 1.17.1.8). Catalysed by 4-hydroxy-tetrahydrodipicolinate reductase: dapB.
5) 2,3,4,5-Tetrahydrodipicolinate <=> L-2-Amino-6-oxoheptanedioate. L-2-Amino-6-oxoheptanedioate <=> 2,3,4,5-Tetrahydrodipicolinate + H2O (R04336). Non-enzymatic.
6) L-2-Amino-6-oxoheptanedioate <=> meso-2,6-Diaminoheptanedioate. meso-2,6-Diaminoheptanedioate + NADP+ + H2O <=> L-2-Amino-6-oxoheptanedioate + Ammonia + NADPH + H+ (R02755, EC 1.4.1.16). Catalysed by diaminopimelate dehydrogenase: H9Q80_11875.
7) meso-2,6-Diaminoheptanedioate <=> L-Lysine. meso-2,6-Diaminoheptanedioate <=> L-Lysine + CO2 (R00451, EC 4.1.1.20). Catalysed by diaminopimelate decarboxylase: lysA (H9Q80_08400).

Tryptophan biosynthesis, chorismate => tryptophan (module M00023, complete in this genome):
1) Chorismate <=> Anthranilate. Chorismate + Ammonia <=> Anthranilate + Pyruvate + H2O (R00985, EC 4.1.3.27). Catalysed by anthranilate synthase component I: H9Q80_00965; anthranilate synthase component II: H9Q80_00970. Alternatively: Chorismate + L-Glutamine <=> Anthranilate + Pyruvate + L-Glutamate (R00986, EC 4.1.3.27). Catalysed by anthranilate synthase component I: H9Q80_00965; anthranilate synthase component II: H9Q80_00970.
2) Anthranilate <=> N-(5-Phospho-D-ribosyl)anthranilate. N-(5-Phospho-D-ribosyl)anthranilate + Diphosphate <=> Anthranilate + 5-Phospho-alpha-D-ribose 1-diphosphate (R01073, EC 2.4.2.18). Catalysed by anthranilate phosphoribosyltransferase: trpD (H9Q80_00975).
3) N-(5-Phospho-D-ribosyl)anthranilate <=> 1-(2-Carboxyphenylamino)-1-deoxy-D-ribulose 5-phosphate (R03509, EC 5.3.1.24). Catalysed by phosphoribosylanthranilate isomerase: H9Q80_00985.
4) 1-(2-Carboxyphenylamino)-1-deoxy-D-ribulose 5-phosphate <=> Indoleglycerol phosphate. 1-(2-Carboxyphenylamino)-1-deoxy-D-ribulose 5-phosphate <=> Indoleglycerol phosphate + CO2 + H2O (R03508, EC 4.1.1.48). Catalysed by indole-3-glycerol phosphate synthase: trpC (H9Q80_00980).
5) Indoleglycerol phosphate <=> L-Tryptophan. L-Serine + Indoleglycerol phosphate <=> L-Tryptophan + D-Glyceraldehyde 3-phosphate + H2O (R02722, EC 4.2.1.20). Catalysed by tryptophan synthase alpha chain: H9Q80_00995; tryptophan synthase beta chain: trpB (H9Q80_00990).

Glycolysis, core module involving three-carbon compounds (module M00002, complete in this genome):
1) Glycerone phosphate <=> D-Glyceraldehyde 3-phosphate. D-Glyceraldehyde 3-phosphate <=> Glycerone phosphate (R01015, EC 5.3.1.1). Catalysed by triosephosphate isomerase (TIM): H9Q80_01170.
2) D-Glyceraldehyde 3-phosphate <=> 3-Phospho-D-glyceroyl phosphate. D-Glyceraldehyde 3-phosphate + Orthophosphate + NAD+ <=> 3-Phospho-D-glyceroyl phosphate + NADH + H+ (R01061, EC 1.2.1.12). Catalysed by glyceraldehyde 3-phosphate dehydrogenase (phosphorylating): gap (H9Q80_19365).
3) 3-Phospho-D-glyceroyl phosphate <=> 3-Phospho-D-glycerate. ATP + 3-Phospho-D-glycerate <=> ADP + 3-Phospho-D-glyceroyl phosphate (R01512, EC 2.7.2.3). Catalysed by phosphoglycerate kinase: H9Q80_01175.
4) 3-Phospho-D-glycerate <=> 2-Phospho-D-glycerate. 2-Phospho-D-glycerate <=> 3-Phospho-D-glycerate (R01518, EC 5.4.2.12). Catalysed by 2,3-bisphosphoglycerate-independent phosphoglycerate mutase: H9Q80_06925.
5) 2-Phospho-D-glycerate <=> Phosphoenolpyruvate. 2-Phospho-D-glycerate <=> Phosphoenolpyruvate + H2O (R00658, EC 4.2.1.11). Catalysed by enolase 1/2/3: eno (H9Q80_19315).
6) Phosphoenolpyruvate <=> Pyruvate. ATP + Pyruvate <=> ADP + Phosphoenolpyruvate (R00200, EC 2.7.1.40). Catalysed by pyruvate kinase: pyk (H9Q80_15115).

Threonine biosynthesis, aspartate => homoserine => threonine (module M00018, complete in this genome):
1) L-Aspartate <=> 4-Phospho-L-aspartate. Reaction R00480 (H9Q80_08395, H9Q80_10660, H9Q80_10735), as in step 1 of module M00526.
2) 4-Phospho-L-aspartate <=> L-Aspartate 4-semialdehyde. Reaction R02291 (H9Q80_10665), as in step 2 of module M00526.
3) L-Aspartate 4-semialdehyde <=> L-Homoserine. L-Homoserine + NAD+ <=> L-Aspartate 4-semialdehyde + NADH + H+ (R01773, EC 1.1.1.3). Catalysed by homoserine dehydrogenase: H9Q80_10655. Alternatively: L-Homoserine + NADP+ <=> L-Aspartate 4-semialdehyde + NADPH + H+ (R01775, EC 1.1.1.3). Catalysed by homoserine dehydrogenase: H9Q80_10655.
4) L-Homoserine <=> O-Phospho-L-homoserine. ATP + L-Homoserine <=> ADP + O-Phospho-L-homoserine (R01771, EC 2.7.1.39). Catalysed by homoserine kinase: H9Q80_10645.
5) O-Phospho-L-homoserine <=> L-Threonine. O-Phospho-L-homoserine + H2O <=> L-Threonine + Orthophosphate (R01466, EC 4.2.3.1). Catalysed by threonine synthase: H9Q80_10650.

Ornithine biosynthesis, glutamate => ornithine (module M00028, complete in this genome):
1) L-Glutamate <=> N-Acetyl-L-glutamate. Acetyl-CoA + L-Glutamate <=> CoA + N-Acetyl-L-glutamate (R00259, EC 2.3.1.1). Catalysed by glutamate N-acetyltransferase / amino-acid N-acetyltransferase: argJ (H9Q80_17880).
2) N-Acetyl-L-glutamate <=> N-Acetyl-L-glutamate 5-phosphate. ATP + N-Acetyl-L-glutamate <=> ADP + N-Acetyl-L-glutamate 5-phosphate (R02649, EC 2.7.2.8). Catalysed by acetylglutamate kinase: argB (H9Q80_17875).
3) N-Acetyl-L-glutamate 5-phosphate <=> N-Acetyl-L-glutamate 5-semialdehyde. N-Acetyl-L-glutamate 5-semialdehyde + Orthophosphate + NADP+ <=> N-Acetyl-L-glutamate 5-phosphate + NADPH + H+ (R03443, EC 1.2.1.38). Catalysed by N-acetyl-gamma-glutamyl-phosphate reductase: H9Q80_17885.
4) N-Acetyl-L-glutamate 5-semialdehyde <=> N-Acetylornithine. N-Acetylornithine + 2-Oxoglutarate <=> N-Acetyl-L-glutamate 5-semialdehyde + L-Glutamate (R02283, EC 2.6.1.11). Catalysed by acetylornithine/N-succinyldiaminopimelate aminotransferase: H9Q80_17870.
5) N-Acetylornithine <=> L-Ornithine. N-Acetylornithine + L-Glutamate <=> L-Ornithine + N-Acetyl-L-glutamate (R02282, EC 2.3.1.35). Catalysed by glutamate N-acetyltransferase / amino-acid N-acetyltransferase: argJ.

Citrate cycle, first carbon oxidation, oxaloacetate => 2-oxoglutarate (module M00010, complete in this genome):
1) Oxaloacetate + Acetyl-CoA <=> Citrate. Citrate + CoA <=> Acetyl-CoA + H2O + Oxaloacetate (R00351, EC 2.3.3.5). Catalysed by 2-methylcitrate synthase: H9Q80_13775.
2) Citrate <=> Isocitrate. Citrate <=> cis-Aconitate + H2O (R01325, EC 4.2.1.3). Catalysed by aconitate hydratase A / 2-methylisocitrate dehydratase: H9Q80_13770. Then: Isocitrate <=> cis-Aconitate + H2O (R01900, EC 4.2.1.3). Catalysed by aconitate hydratase A / 2-methylisocitrate dehydratase: H9Q80_13770. Alternatively: Citrate <=> Isocitrate (R01324, EC 4.2.1.3). Catalysed by aconitate hydratase A / 2-methylisocitrate dehydratase: H9Q80_13770.
3) Isocitrate <=> 2-Oxoglutarate. Isocitrate + NAD+ <=> 2-Oxoglutarate + CO2 + NADH + H+ (R00709, EC 1.1.1.41). Catalysed by isocitrate dehydrogenase (NAD+): H9Q80_13780.

C1-unit interconversion, prokaryotes (module M00140, complete in this genome):
1) Tetrahydrofolate <=> 5,10-Methylenetetrahydrofolate. 5,10-Methylenetetrahydrofolate + Glycine + H2O <=> Tetrahydrofolate + L-Serine (R00945, EC 2.1.2.1). Catalysed by glycine hydroxymethyltransferase: H9Q80_08220.
2) 5,10-Methylenetetrahydrofolate <=> 5,10-Methenyltetrahydrofolate. 5,10-Methylenetetrahydrofolate + NADP+ <=> 5,10-Methenyltetrahydrofolate + NADPH (R01220, EC 1.5.1.5). Catalysed by methylenetetrahydrofolate dehydrogenase (NADP+) / methenyltetrahydrofolate cyclohydrolase: folD (H9Q80_02915).
3) 5,10-Methenyltetrahydrofolate <=> 10-Formyltetrahydrofolate. 5,10-Methenyltetrahydrofolate + H2O <=> 10-Formyltetrahydrofolate + H+ (R01655, EC 3.5.4.9). Catalysed by methylenetetrahydrofolate dehydrogenase (NADP+) / methenyltetrahydrofolate cyclohydrolase: folD.
4) 10-Formyltetrahydrofolate <=> Tetrahydrofolate. Tetrahydrofolate + Formate + ATP <=> ADP + Orthophosphate + 10-Formyltetrahydrofolate (R00943, EC 6.3.4.3). Catalysed by formate--tetrahydrofolate ligase: H9Q80_07715.

Leucine biosynthesis, 2-oxoisovalerate => 2-oxoisocaproate (module M00432, complete in this genome):
1) 3-Methyl-2-oxobutanoic acid + Acetyl-CoA <=> alpha-Isopropylmalate. alpha-Isopropylmalate + CoA <=> Acetyl-CoA + 3-Methyl-2-oxobutanoic acid + H2O (R01213, EC 2.3.3.13). Catalysed by 2-isopropylmalate synthase: leuA (H9Q80_14510).
2) alpha-Isopropylmalate => (2R,3S)-3-Isopropylmalate. alpha-Isopropylmalate <=> 2-Isopropylmaleate + H2O (R03968, EC 4.2.1.33). Catalysed by 3-isopropylmalate/(R)-2-methylmalate dehydratase large subunit: leuC (H9Q80_14515); 3-isopropylmalate/(R)-2-methylmalate dehydratase small subunit: leuD (H9Q80_14520). Then: (2R,3S)-3-Isopropylmalate <=> 2-Isopropylmaleate + H2O (R04001, EC 4.2.1.33). Catalysed by 3-isopropylmalate/(R)-2-methylmalate dehydratase large subunit: leuC; 3-isopropylmalate/(R)-2-methylmalate dehydratase small subunit: leuD.
3) (2R,3S)-3-Isopropylmalate <=> 4-Methyl-2-oxopentanoate. (2R,3S)-3-Isopropylmalate + NAD+ <=> (2S)-2-Isopropyl-3-oxosuccinate + NADH + H+ (R04426, EC 1.1.1.85). Catalysed by 3-isopropylmalate dehydrogenase: leuB (H9Q80_14525). Then: 4-Methyl-2-oxopentanoate + CO2 <=> (2S)-2-Isopropyl-3-oxosuccinate (R01652). Non-enzymatic.

Fatty acid biosynthesis, initiation (module M00082, complete in this genome):
1) Acetyl-CoA <=> Malonyl-CoA. ATP + Acetyl-CoA + HCO3- <=> ADP + Orthophosphate + Malonyl-CoA (R00742, EC 6.4.1.2). Catalysed by acetyl-CoA carboxylase, biotin carboxylase subunit: accC (H9Q80_13105); acetyl-CoA carboxylase carboxyl transferase subunit alpha: H9Q80_13115; acetyl-CoA carboxylase carboxyl transferase subunit beta: H9Q80_13110; acetyl-CoA carboxylase biotin carboxyl carrier protein: H9Q80_13100.
2) Malonyl-CoA <=> Malonyl-[acyl-carrier protein]. Malonyl-CoA + Acyl-carrier protein <=> CoA + Malonyl-[acyl-carrier protein] (R01626, EC 2.3.1.39). Catalysed by [acyl-carrier-protein] S-malonyltransferase: fabD (H9Q80_13135).
3) From the substrate of step 1: Acetyl-CoA <=> Acetyl-[acyl-carrier protein]. Reaction R01624. No gene is listed for this step.
4) Acetyl-[acyl-carrier protein] + Malonyl-[acyl-carrier protein] <=> Acetoacetyl-[acp]. Reaction R04355 (fabF), as in step 1 of module M00083.
* Alternative to steps 3-4: Acetyl-CoA + Malonyl-[acyl-carrier protein] <=> Acetoacetyl-[acp]. Acetyl-CoA + Malonyl-[acyl-carrier protein] <=> Acetoacetyl-[acp] + CoA + CO2 (R10707, EC 2.3.1.180). Catalysed by 3-oxoacyl-[acyl-carrier-protein] synthase III: H9Q80_13120.

dTDP-L-Rha biosynthesis, Glc-1P => dTDP-L-Rha (module M00793, complete in this genome):
1) D-Glucose 1-phosphate <=> dTDP-glucose. dTTP + D-Glucose 1-phosphate <=> Diphosphate + dTDP-glucose (R02328, EC 2.7.7.24). Catalysed by glucose-1-phosphate thymidylyltransferase: rfbA (H9Q80_16840).
2) dTDP-glucose <=> dTDP-4-oxo-6-deoxy-D-glucose. dTDP-glucose <=> dTDP-4-oxo-6-deoxy-D-glucose + H2O (R06513, EC 4.2.1.46). Catalysed by dTDP-glucose 4,6-dehydratase: rfbB (H9Q80_16845).
3) dTDP-4-oxo-6-deoxy-D-glucose <=> dTDP-4-dehydro-beta-L-rhamnose (R06514, EC 5.1.3.13). Catalysed by dTDP-4-dehydrorhamnose 3,5-epimerase: rfbC (H9Q80_16855).
4) dTDP-4-dehydro-beta-L-rhamnose <=> dTDP-L-rhamnose. dTDP-L-rhamnose + NADP+ <=> dTDP-4-dehydro-beta-L-rhamnose + NADPH + H+ (R02777, EC 1.1.1.133). Catalysed by dTDP-4-dehydrorhamnose reductase: H9Q80_14100, rfbD (H9Q80_16850).

Glycogen biosynthesis, glucose-1P => glycogen/starch (module M00854, complete in this genome):
1) D-Glucose 1-phosphate <=> UDP-glucose. UTP + D-Glucose 1-phosphate <=> Diphosphate + UDP-glucose (R00289, EC 2.7.7.9). Catalysed by UTP--glucose-1-phosphate uridylyltransferase: galU (H9Q80_01770).
2) UDP-glucose <=> Amylose. Reaction R00292. No gene is listed for this step.
3) From the substrate of step 1: D-Glucose 1-phosphate <=> ADP-glucose. ATP + D-Glucose 1-phosphate <=> Diphosphate + ADP-glucose (R00948, EC 2.7.7.27). Catalysed by glucose-1-phosphate adenylyltransferase: glgD (H9Q80_01250), H9Q80_01255.
4) ADP-glucose <=> Amylose. ADP-glucose + Amylose <=> ADP + Amylose (R02421, EC 2.4.1.21). Catalysed by starch synthase: glgA (H9Q80_01245).
5) Amylose <=> Starch (R02110, EC 2.4.1.18). Catalysed by 1,4-alpha-glucan branching enzyme: glgB (H9Q80_00620).

UDP-GlcNAc biosynthesis, prokaryotes, Fru-6P => UDP-GlcNAc (module M00909, complete in this genome):
1) D-Fructose 6-phosphate <=> D-Glucosamine 6-phosphate. L-Glutamine + D-Fructose 6-phosphate <=> L-Glutamate + D-Glucosamine 6-phosphate (R00768, EC 2.6.1.16). Catalysed by glutamine---fructose-6-phosphate transaminase (isomerizing): glmS (H9Q80_01050).
2) D-Glucosamine 6-phosphate <=> alpha-D-Glucosamine 1-phosphate. alpha-D-Glucosamine 1-phosphate <=> D-Glucosamine 6-phosphate (R02060, EC 5.4.2.10). Catalysed by phosphoglucosamine mutase: H9Q80_11380.
3) alpha-D-Glucosamine 1-phosphate <=> N-Acetyl-alpha-D-glucosamine 1-phosphate. Acetyl-CoA + alpha-D-Glucosamine 1-phosphate <=> CoA + N-Acetyl-alpha-D-glucosamine 1-phosphate (R05332, EC 2.3.1.157). Catalysed by bifunctional UDP-N-acetylglucosamine pyrophosphorylase / glucosamine-1-phosphate N-acetyltransferase: glmU (H9Q80_07155).
4) N-Acetyl-alpha-D-glucosamine 1-phosphate <=> UDP-N-acetyl-alpha-D-glucosamine. UTP + N-Acetyl-alpha-D-glucosamine 1-phosphate <=> Diphosphate + UDP-N-acetyl-alpha-D-glucosamine (R00416, EC 2.7.7.23). Catalysed by bifunctional UDP-N-acetylglucosamine pyrophosphorylase / glucosamine-1-phosphate N-acetyltransferase: glmU.

Thiamine salvage pathway, HMP/HET => TMP (module M00899, complete in this genome):
1) 5-(2-Hydroxyethyl)-4-methylthiazole <=> 4-Methyl-5-(2-phosphooxyethyl)thiazole. ATP + 5-(2-Hydroxyethyl)-4-methylthiazole <=> ADP + 4-Methyl-5-(2-phosphooxyethyl)thiazole (R04448, EC 2.7.1.50). Catalysed by hydroxyethylthiazole kinase: thiM (H9Q80_08275).
2) New starting compound: 4-Amino-5-hydroxymethyl-2-methylpyrimidine <=> 4-Amino-2-methyl-5-(phosphooxymethyl)pyrimidine. ATP + 4-Amino-5-hydroxymethyl-2-methylpyrimidine <=> ADP + 4-Amino-2-methyl-5-(phosphooxymethyl)pyrimidine (R03471, EC 2.7.1.49). Catalysed by hydroxymethylpyrimidine/phosphomethylpyrimidine kinase: thiD (H9Q80_09740).
3) 4-Amino-2-methyl-5-(phosphooxymethyl)pyrimidine <=> 4-Amino-5-hydroxymethyl-2-methylpyrimidine diphosphate. ATP + 4-Amino-2-methyl-5-(phosphooxymethyl)pyrimidine <=> ADP + 4-Amino-5-hydroxymethyl-2-methylpyrimidine diphosphate (R04509, EC 2.7.4.7). Catalysed by hydroxymethylpyrimidine/phosphomethylpyrimidine kinase: thiD.
4) 4-Amino-5-hydroxymethyl-2-methylpyrimidine diphosphate + 4-Methyl-5-(2-phosphooxyethyl)thiazole <=> Thiamin monophosphate. 4-Amino-5-hydroxymethyl-2-methylpyrimidine diphosphate + 4-Methyl-5-(2-phosphooxyethyl)thiazole <=> Diphosphate + Thiamin monophosphate (R03223, EC 2.5.1.3). Catalysed by thiamine-phosphate pyrophosphorylase: thiE (H9Q80_08280).

Proline biosynthesis, glutamate => proline (module M00015, complete in this genome):
1) L-Glutamate <=> L-Glutamyl 5-phosphate. ATP + L-Glutamate <=> ADP + L-Glutamyl 5-phosphate (R00239, EC 2.7.2.11). Catalysed by glutamate 5-kinase: proB (H9Q80_13790).
2) L-Glutamyl 5-phosphate <=> L-Glutamate 5-semialdehyde. L-Glutamate 5-semialdehyde + Orthophosphate + NADP+ <=> L-Glutamyl 5-phosphate + NADPH + H+ (R03313, EC 1.2.1.41). Catalysed by glutamate-5-semialdehyde dehydrogenase: H9Q80_13785.
3) L-Glutamate 5-semialdehyde <=> (S)-1-Pyrroline-5-carboxylate. L-Glutamate 5-semialdehyde <=> (S)-1-Pyrroline-5-carboxylate + H2O (R03314). Non-enzymatic.
4) (S)-1-Pyrroline-5-carboxylate <=> L-Proline. L-Proline + NADP+ <=> (S)-1-Pyrroline-5-carboxylate + NADPH + H+ (R01251, EC 1.5.1.2). Catalysed by pyrroline-5-carboxylate reductase: proC (H9Q80_00940).

UDP-Glc biosynthesis, Glc => UDP-Glc (module M00549, complete in this genome):
1) alpha-D-Glucose <=> alpha-D-Glucose 6-phosphate. ATP + alpha-D-Glucose <=> ADP + alpha-D-Glucose 6-phosphate (R01786, EC 2.7.1.2). Catalysed by glucokinase: H9Q80_15125.
2) alpha-D-Glucose 6-phosphate <=> D-Glucose 1-phosphate. D-Glucose 1-phosphate <=> alpha-D-Glucose 6-phosphate (R00959, EC 5.4.2.2). Catalysed by phosphoglucomutase: H9Q80_00680.
3) D-Glucose 1-phosphate <=> UDP-glucose. Reaction R00289 (galU), as in step 1 of module M00854.

Arginine biosynthesis, ornithine => arginine (module M00844, complete in this genome):
1) Carbamoyl phosphate + L-Ornithine <=> L-Citrulline. Carbamoyl phosphate + L-Ornithine <=> Orthophosphate + L-Citrulline (R01398, EC 2.1.3.3). Catalysed by ornithine carbamoyltransferase: argF (H9Q80_17865).
2) L-Citrulline + L-Aspartate <=> N-(L-Arginino)succinate. ATP + L-Citrulline + L-Aspartate <=> AMP + Diphosphate + N-(L-Arginino)succinate (R01954, EC 6.3.4.5). Catalysed by argininosuccinate synthase: H9Q80_17900.
3) N-(L-Arginino)succinate <=> L-Arginine + Fumarate. N-(L-Arginino)succinate <=> Fumarate + L-Arginine (R01086, EC 4.3.2.1). Catalysed by argininosuccinate lyase: argH (H9Q80_17890).

UDP-Gal biosynthesis, Gal => UDP-Gal (module M00554, complete in this genome):
1) alpha-D-Galactose <=> alpha-D-Galactose 1-phosphate. ATP + alpha-D-Galactose <=> ADP + alpha-D-Galactose 1-phosphate (R01092, EC 2.7.1.6). Catalysed by galactokinase: H9Q80_10555.
2) alpha-D-Galactose 1-phosphate <=> UDP-alpha-D-galactose. UDP-glucose + alpha-D-Galactose 1-phosphate <=> D-Glucose 1-phosphate + UDP-alpha-D-galactose (R00955, EC 2.7.7.12). Catalysed by UDPglucose--hexose-1-phosphate uridylyltransferase: galT (H9Q80_10550).

Phosphate acetyltransferase-acetate kinase pathway, acetyl-CoA => acetate (module M00579, complete in this genome):
1) Acetyl-CoA <=> Acetyl phosphate. Acetyl-CoA + Orthophosphate <=> CoA + Acetyl phosphate (R00230, EC 2.3.1.8). Catalysed by phosphate acetyltransferase: pta (H9Q80_01670), pta (H9Q80_14465).
2) Acetyl phosphate <=> Acetate. ATP + Acetate <=> ADP + Acetyl phosphate (R00315, EC 2.7.2.1). Catalysed by acetate kinase: H9Q80_16515.

De novo purine biosynthesis, PRPP + glutamine => IMP (module M00048, partly present):
1) 5-Phospho-alpha-D-ribose 1-diphosphate + L-Glutamine <=> 5-Phosphoribosylamine. 5-Phosphoribosylamine + Diphosphate + L-Glutamate <=> L-Glutamine + 5-Phospho-alpha-D-ribose 1-diphosphate + H2O (R01072, EC 2.4.2.14). Catalysed by amidophosphoribosyltransferase: H9Q80_11795.
2) 5-Phosphoribosylamine <=> 5'-Phosphoribosylglycinamide. ATP + 5-Phosphoribosylamine + Glycine <=> ADP + Orthophosphate + 5'-Phosphoribosylglycinamide (R04144, EC 6.3.4.13). Catalysed by phosphoribosylamine---glycine ligase: purD (H9Q80_07710).
3) 5'-Phosphoribosylglycinamide <=> 5'-Phosphoribosyl-N-formylglycinamide. 10-Formyltetrahydrofolate + 5'-Phosphoribosylglycinamide <=> Tetrahydrofolate + 5'-Phosphoribosyl-N-formylglycinamide (R04325, EC 2.1.2.2). Catalysed by phosphoribosylglycinamide formyltransferase 1: purN (H9Q80_04700).
4) 5'-Phosphoribosyl-N-formylglycinamide <=> 2-(Formamido)-N1-(5'-phosphoribosyl)acetamidine. ATP + 5'-Phosphoribosyl-N-formylglycinamide + L-Glutamine + H2O <=> ADP + Orthophosphate + 2-(Formamido)-N1-(5'-phosphoribosyl)acetamidine + L-Glutamate (R04463, EC 6.3.5.3). Catalysed by phosphoribosylformylglycinamidine synthase: H9Q80_04715.
5) 2-(Formamido)-N1-(5'-phosphoribosyl)acetamidine <=> Aminoimidazole ribotide. ATP + 2-(Formamido)-N1-(5'-phosphoribosyl)acetamidine <=> ADP + Orthophosphate + Aminoimidazole ribotide (R04208, EC 6.3.3.1). Catalysed by phosphoribosylformylglycinamidine cyclo-ligase: H9Q80_04705.
6) Aminoimidazole ribotide <=> 5-Carboxyamino-1-(5-phospho-D-ribosyl)imidazole. Reaction R07404. No gene is listed for this step.
7) 5-Carboxyamino-1-(5-phospho-D-ribosyl)imidazole <=> 1-(5-Phospho-D-ribosyl)-5-amino-4-imidazolecarboxylate (R07405, EC 5.4.99.18). Catalysed by 5-(carboxyamino)imidazole ribonucleotide mutase: purE (H9Q80_04720).
